One subsystem of SRR9275136.asm1 (Gibbons-Lab/2021_microbiome_course_data), a genome-scale metabolic model of an organism or community that the file does not name: 46 reactions and 46 genes.
The model file names no subsystems; reactions are grouped by the subsystem or pathway that their identifiers have in BiGG, VMH, KEGG or MetaCyc, so a group may be only a fragment of its pathway.

1. Copper (Cu+2) ABC transporter (periplasm), EC 3.6.3.4
   ATP [cytosol] + Copper [cytosol] + H2O [cytosol] -> ADP [cytosol] + Copper [periplasm] + H+ [cytosol] + Phosphate [cytosol]
   Genes: k141_17_12 or k141_46_64
   Rhea 10376, 10377; MetaNetX MNXR96950

2. Iron (II) transport via ABC system (periplasm)
   ATP [cytosol] + Fe2+ [periplasm] + H2O [cytosol] -> ADP [cytosol] + Fe2+ [cytosol] + H+ [cytosol] + Phosphate [cytosol]
   Genes: k141_47_389 or (k141_47_457 and k141_47_458)
   MetaNetX MNXR99504

3. Iron (II) transport in via proton symport (periplasm)
   Fe2+ [periplasm] + H+ [periplasm] -> Fe2+ [cytosol] + H+ [cytosol]
   Genes: k141_41_16
   Rhea 29579, 29580; MetaNetX MNXR99501

4. Iron transport from ferric-dicitrate via ABC system (periplasm)
   ATP [cytosol] + Fe(III)dicitrate [periplasm] + H2O [cytosol] -> ADP [cytosol] + 2 Citrate [cytosol] + Iron (Fe3+) [cytosol] + H+ [cytosol] + Phosphate [cytosol]
   Genes: k141_28_19 or k141_28_72 or k141_47_411
   MetaNetX MNXR99508

5. Fe-enterobactin transport via ABC system (periplasm), EC 3.6.3.34
   ATP [cytosol] + Fe-enterobactin [periplasm] + H2O [cytosol] -> ADP [cytosol] + Fe-enterobactin [cytosol] + H+ [cytosol] + Phosphate [cytosol]
   MetaNetX MNXR99546

6. Fe-enterobactin reduction (Fe(III)-unloading)
   Flavin adenine dinucleotide reduced + 2 Fe-enterobactin -> 2 Enterochelin + Flavin adenine dinucleotide oxidized + 2 Fe2+ + 2 H+  (cytosol)
   MetaNetX MNXR99543

7. Enterochelin transport (secretion periplasm)
   Enterochelin [periplasm] + H+ [periplasm] -> Enterochelin [extracellular space] + H+ [cytosol]
   MetaNetX MNXR99548

8. Ferroxidase, EC 1.16.3.1
   4 Fe2+ + 4 H+ + O2 -> 4 Iron (Fe3+) + 2 H2O  (periplasm)
   Rhea 11148, 11149; KEGG R00078; MetaNetX MNXR99561

9. Iron (III) transport via ABC system (periplasm to cytoplasm), EC 3.6.3.30
   ATP [cytosol] + Iron (Fe3+) [periplasm] + H2O [cytosol] -> ADP [cytosol] + Iron (Fe3+) [cytosol] + H+ [cytosol] + Phosphate [cytosol]
   Genes: k141_36_151 or (k141_36_151 and k141_47_162)
   Rhea 12332, 12333; MetaNetX MNXR99525

10. Hydrogen sulfide oxidation
   Hydrogen sulfide + 2 O2 -> 2 H+ + Sulfate  (cytosol)
   Genes: none (spontaneous)
   MetaNetX MNXR100493

11. Mercury (Hg+2) ABC transporter (periplasm)
   ATP [cytosol] + H2O [cytosol] + Mercury charged 2 [cytosol] -> ADP [cytosol] + H+ [cytosol] + Mercury charged 2 [periplasm] + Phosphate [cytosol]
   Genes: k141_17_12 or k141_46_64
   MetaNetX MNXR100623

12. Magnesium (Mg+2) ABC transporter (ubtake, periplasm), EC 3.6.3.2
   ATP [cytosol] + H2O [cytosol] + Magnesium [periplasm] -> ADP [cytosol] + H+ [cytosol] + Magnesium [cytosol] + Phosphate [cytosol]
   Genes: k141_23_13 or k141_36_81
   Rhea 10260, 10261; MetaNetX MNXR101505

13. Sodium proton antiporter (H:NA is 2) (periplasm)
   2 H+ [periplasm] + Sodium [cytosol] -> 2 H+ [cytosol] + Sodium [periplasm]
   Genes: k141_47_364
   Rhea 29251, 29252; MetaNetX MNXR101915

14. Sodium transport out via proton antiport (cytoplasm to periplasm)
   H+ [periplasm] + Sodium [cytosol] -> H+ [cytosol] + Sodium [periplasm]
   Genes: k141_23_10 or k141_46_132
   Rhea 29419, 29420; MetaNetX MNXR101803

15. Ammonia reversible transport (periplasm)
   Ammonium [periplasm] <-> Ammonium [cytosol]
   Genes: k141_46_133 (can also be spontaneous)
   Rhea 28747, 28748; MetaNetX MNXR101950

16. O2 transport via diffusion (periplasm)
   O2 [periplasm] <-> O2 [cytosol]
   Genes: none (spontaneous)
   MetaNetX MNXR102090

17. Phosphate transport via ABC system (uptake, periplasm), EC 3.6.3.27
   ATP [cytosol] + H2O [cytosol] + Phosphate [periplasm] -> ADP [cytosol] + H+ [cytosol] + 2 Phosphate [cytosol]
   Genes: (k141_47_27 and k141_47_29) or (k141_47_27 and k141_47_28 and k141_47_29) or (k141_47_26 and k141_47_27 and k141_47_28 and k141_47_29)
   Rhea 24440, 24441; MetaNetX MNXR102870

18. Salmochelin S4 Fe III transport via ABC system periplasm
   ATP [cytosol] + H2O [cytosol] + Salmochelin-S4-Fe-III [periplasm] -> ADP [cytosol] + H+ [cytosol] + Phosphate [cytosol] + Salmochelin-S4-Fe-III [cytosol]
   MetaNetX MNXR104256

19. Salmochelin S4 Fe III reduction Fe III unloading
   Flavin adenine dinucleotide reduced + 2 Salmochelin-S4-Fe-III -> Flavin adenine dinucleotide oxidized + 2 Fe2+ + 4 H+ + 2 Salmochelin-S4  (cytosol)
   MetaNetX MNXR104253

20. Salmochelin S4 transport secretion periplasm
   H+ [periplasm] + Salmochelin-S4 [periplasm] -> H+ [cytosol] + Salmochelin-S4 [extracellular space]
   MetaNetX MNXR104261

21. Selenite transport via diffusion, cytosol
   Selenite [extracellular space] <-> Selenite [cytosol]
   Rhea 34891, 34892; MetaNetX MNXR104325

22. Selenatenate transport via ABC system (periplasm)
   ATP [cytosol] + H2O [cytosol] + Selenate [periplasm] -> ADP [cytosol] + H+ [cytosol] + Phosphate [cytosol] + Selenate [cytosol]
   Genes: k141_36_151 or k141_47_219 or k141_47_249 or (k141_22_15 and k141_36_151)

23. SELt
   Selenate [extracellular space] <-> Selenate [cytosol]

24. Selenate transport via proton symport (periplasm)
   2 H+ [periplasm] + Selenate [periplasm] -> 2 H+ [cytosol] + Selenate [cytosol]
   Genes: k141_47_219
   MetaNetX MNXR104328

25. Selenite ABC transporter (periplasm)
   ATP [cytosol] + H2O [cytosol] + Selenite [periplasm] -> ADP [cytosol] + H+ [cytosol] + Phosphate [cytosol] + Selenite [cytosol]
   Genes: k141_47_219

26. Selenite transport via proton symport (periplasm)
   H+ [periplasm] + Selenite [periplasm] -> H+ [cytosol] + Selenite [cytosol]
   Genes: k141_47_219
   MetaNetX MNXR104445

27. Sulfate transport via ABC system (periplasm), EC 3.6.3.25
   ATP [cytosol] + H2O [cytosol] + Sulfate [periplasm] -> ADP [cytosol] + H+ [cytosol] + Phosphate [cytosol] + Sulfate [cytosol]
   Genes: k141_30_3 or k141_31_11 or k141_47_219 or k141_47_231 or k141_47_276 or k141_47_377 or k141_47_561 or (k141_22_15 and k141_36_151)
   Rhea 10192, 10193; MetaNetX MNXR104655

28. Thiosulfate transport via ABC system (periplasm), EC 3.6.3.25
   ATP [cytosol] + H2O [cytosol] + Thiosulfate [periplasm] -> ADP [cytosol] + H+ [cytosol] + Phosphate [cytosol] + Thiosulfate [cytosol]
   Genes: k141_31_11 or k141_47_219 or k141_47_231 or k141_47_377 or k141_47_561 or (k141_22_15 and k141_36_151)
   Rhea 29871, 29872; MetaNetX MNXR104964

29. Cadmium (Cd+2) ABC transporter (periplasm), EC 3.6.3.3, 3.6.3.46
   ATP [cytosol] + Cadmium [cytosol] + H2O [cytosol] -> ADP [cytosol] + Cadmium [periplasm] + H+ [cytosol] + Phosphate [cytosol]
   Genes: k141_17_12 or k141_46_64
   Rhea 12132, 12133; MetaNetX MNXR96495

30. Cadmium (+2) transport in via permease (no H+)
   Cadmium [periplasm] -> Cadmium [cytosol]
   Rhea 28707, 28708; MetaNetX MNXR96499

31. Cadmium (Cd+2) transport out via proton antiport (periplasm)
   Cadmium [cytosol] + H+ [periplasm] -> Cadmium [periplasm] + H+ [cytosol]
   Genes: k141_36_144
   Rhea 28739, 28740; MetaNetX MNXR96497

32. Chloride transport out via proton antiport (2:1) (periplasm)
   2 Chloride [cytosol] + H+ [periplasm] -> 2 Chloride [periplasm] + H+ [cytosol]
   Genes: k141_23_29 or k141_46_75
   Rhea 29567, 29568; MetaNetX MNXR96796

33. Chloride ion transport in via diffusion (periplasm)
   Chloride [periplasm] -> Chloride [cytosol]
   Genes: k141_46_75

34. Cobalt (Co+2) ABC transporter (periplasm)
   ATP [cytosol] + Co2+ [cytosol] + H2O [cytosol] -> ADP [cytosol] + Co2+ [periplasm] + H+ [cytosol] + Phosphate [cytosol]
   Genes: k141_17_12 or k141_46_64 or (k141_28_78 and k141_46_226)
   Rhea 32779, 32780; MetaNetX MNXR96819

35. Cobalt II transport via ABC system periplasm I
   ATP [cytosol] + Co2+ [periplasm] + H2O [cytosol] -> ADP [cytosol] + Co2+ [cytosol] + H+ [cytosol] + Phosphate [cytosol]
   Genes: k141_47_374 or (k141_28_78 and k141_46_226)
   Rhea 32779, 32780; MetaNetX MNXR96862

36. Cobalt (Co+2) transport out via proton antiport (periplasm)
   Co2+ [cytosol] + H+ [periplasm] -> Co2+ [periplasm] + H+ [cytosol]
   Genes: k141_36_144
   MetaNetX MNXR96820

37. Potassium transport in via proton symport (periplasm)
   H+ [periplasm] + Potassium [periplasm] -> H+ [cytosol] + Potassium [cytosol]
   Genes: k141_22_54 or k141_28_83
   Rhea 28490, 28491; MetaNetX MNXR100951

38. Potassium transport out via proton antiport (periplasm)
   H+ [periplasm] + Potassium [cytosol] -> H+ [cytosol] + Potassium [periplasm]
   Genes: k141_46_132
   Rhea 29467, 29468; MetaNetX MNXR100939

39. Manganese (Mn+2) transport out via proton antiport (periplasm)
   H+ [periplasm] + Manganese [cytosol] -> H+ [cytosol] + Manganese [periplasm]
   Genes: k141_36_144
   MetaNetX MNXR101669

40. Manganese Mn2 transport via ABC system periplasm, EC 3.6.3.35
   ATP [cytosol] + H2O [cytosol] + Manganese [periplasm] -> ADP [cytosol] + H+ [cytosol] + Manganese [cytosol] + Phosphate [cytosol]
   Genes: k141_28_19 or k141_47_458 or (k141_47_457 and k141_47_458)
   Rhea 17365, 17366; MetaNetX MNXR101680

41. Nickle (Ni+2) ABC transporter (periplasm), EC 3.6.3.24
   ATP [cytosol] + H2O [cytosol] + Nickel [cytosol] -> ADP [cytosol] + H+ [cytosol] + Nickel [periplasm] + Phosphate [cytosol]
   Genes: k141_17_12 or k141_46_64 or k141_47_246
   Rhea 15557, 15558; MetaNetX MNXR101955

42. Nickel transport via ABC system (uptake, periplasm), EC 3.6.3.24
   ATP [cytosol] + H2O [cytosol] + Nickel [periplasm] -> ADP [cytosol] + H+ [cytosol] + Nickel [cytosol] + Phosphate [cytosol]
   Genes: k141_36_81 or k141_36_90 or k141_47_374 or (k141_28_78 and k141_46_226) or (k141_36_122 and k141_36_88) or (k141_47_243 and k141_47_246) or (k141_36_88 and k141_47_243 and k141_47_544) or (k141_36_88 and k141_47_242 and k141_47_243 and k141_47_246)
   Rhea 15557, 15558; MetaNetX MNXR101959

43. Nickle (Ni+2) transport out via proton antiport (periplasm)
   H+ [periplasm] + Nickel [cytosol] -> H+ [cytosol] + Nickel [periplasm]
   Genes: k141_36_144
   MetaNetX MNXR101956

44. Zinc (Zn+2) ABC transporter, efflux (periplasm), EC 3.6.3.5
   ATP [cytosol] + H2O [cytosol] + Zinc [cytosol] -> ADP [cytosol] + H+ [cytosol] + Phosphate [cytosol] + Zinc [periplasm]
   Genes: k141_17_12 or k141_46_64
   Rhea 20621, 20622; MetaNetX MNXR105277

45. Zinc (Zn+2) transport via ABC system (periplasm), EC 3.6.3.5
   ATP [cytosol] + H2O [cytosol] + Zinc [periplasm] -> ADP [cytosol] + H+ [cytosol] + Phosphate [cytosol] + Zinc [cytosol]
   Genes: k141_47_458 or k141_47_604
   Rhea 29795, 29796; MetaNetX MNXR105281

46. Zinc (Zn+2) transport out via proton antiport (periplasm)
   H+ [periplasm] + Zinc [cytosol] -> H+ [cytosol] + Zinc [periplasm]
   Genes: k141_36_144
   Rhea 28839, 28840; MetaNetX MNXR105278

Subsystem: Inorganic Ion Transport and Metabolism